AGORA2 Escherichia coli TW11681: Plant polysaccharide degradation
Organism: Escherichia coli TW11681
3 reactions and 1 gene.

reaction | equation | compartment | EC | gene rule | PMID
GALS3: a-galactosidase (melibiose) | H2O + Melibiose => D-Galactose + D-glucose | cytosol | 3.2.1.22 | ESG_RS0109255 | -
STYSGH: a-galactosidase (stachyose) | H2O + Stachyose <=> D-Galactose + Raffinose | cytosol | 3.2.1.22 | ESG_RS0109255 | -
RAFGH: Raffinose galactohydrolase | H2O + Raffinose => D-Galactose + Sucrose | cytosol | 3.2.1.22 | ESG_RS0109255 | -